One subsystem of The Consensus Genome-Scale Metabolic Model of Yeast (hongzhonglu/digital_cell_course), a genome-scale metabolic model of Saccharomyces cerevisiae S288C: 8 reactions and 7 genes.

- ATP + N-acetyl-L-glutamate → ADP + N-acetyl-L-gamma-glutamyl phosphate in the mitochondrion. acetylglutamate kinase (EC 1.2.1.38, 2.7.2.8), encoded by ARG56.
- H+ + N-acetyl-L-gamma-glutamyl phosphate + NADPH → 2-acetamido-5-oxopentanoate + NADP(+) + phosphate in the mitochondrion. N-acetyl-g-glutamyl-phosphate reductase (EC 1.2.1.38, 2.7.2.8), encoded by ARG56.
- 2-acetamido-5-oxopentanoate + L-glutamate → 2-oxoglutarate + N(2)-acetyl-L-ornithine in the mitochondrion. acteylornithine transaminase (EC 2.6.1.11), encoded by ARG8.
- L-glutamate + N(2)-acetyl-L-ornithine → N-acetyl-L-glutamate + ornithine in the mitochondrion. ornithine transacetylase (EC 2.3.1.1, 2.3.1.35), encoded by ARG7.
- H2O + L-arginine → ornithine + urea in the cytoplasm. arginase (EC 3.5.3.1), encoded by CAR1.
- carbamoyl phosphate + ornithine → H+ + L-citrulline + phosphate in the cytoplasm. ornithine carbamoyltransferase (EC 2.1.3.3), encoded by ARG3.
- ATP + L-aspartate + L-citrulline ⇌ (N(omega)-L-arginino)succinic acid + AMP + diphosphate + H+ in the cytoplasm. argininosuccinate synthase (EC 6.3.4.5), encoded by ARG1. PMID 35347. MetaNetX ID curated (PR #220)
- (N(omega)-L-arginino)succinic acid ⇌ fumarate + L-arginine in the cytoplasm. argininosuccinate lyase (EC 4.3.2.1), encoded by ARG4. MetaNetX ID curated (PR #220)

Genes: ARG56, ARG8, CAR1, ARG4, ARG1, ARG3, ARG7

Subsystem: Arginine biosynthesis